Amino sugar and nucleotide sugar metabolism in Methanosarcina acetivorans C2A
Subsystem of OptFlux repository model iMB745, a genome-scale metabolic model of Methanosarcina acetivorans C2A. It holds 1 reaction and 1 gene.
The model file names no subsystems; reactions are grouped by the subsystem or pathway that their identifiers have in BiGG, VMH, KEGG or MetaCyc, so a group may be only a fragment of its pathway.

1. CTP:N-acylneuraminate cytidylyltransferase (R04215)
   ctp + glnam <=> glnamcmp + ppi  (cytoplasm)
   Genes: MA_RS19620